One subsystem of Model Exported from COBRA Toolbox (emilpaulitz/PCM), a genome-scale metabolic model of an organism or community that the file does not name: 4 reactions and 8 genes.

reaction | equation | compartment | EC | gene rule | PMID
isopentenyl-diphosphate Delta3-Delta2-isomerase | [PR0101] Isopentenyl_diphosphate <-> Dimethylallyl_diphosphate | chloroplast | 5.3.3.2 | LOC120080181 or lcl_NC_052350.1_prot_XP_038880396.1_1304 | -
(R)-mevalonate:NADP+ oxidoreductase (CoA acylating) | 2 NADP+ + CoA + 2 H+, proton + (R)-Mevalonate <-> 2 NADPH + (S)-3-Hydroxy-3-methylglutaryl-CoA | chloroplast | 1.1.1.34 | lcl_NC_052353.1_prot_XP_038888927.1_1540 | -
acetyl-CoA:acetyl-CoA C-acetyltransferase | 2 [FA0705] CoA 2:0 [Acetyl coenzyme A] + 4 H+, proton <-> CoA + Acetoacetyl-CoA | chloroplast | 2.3.1.16, 2.3.1.9 | LOC120069354 or lcl_NC_052353.1_prot_XP_038887269.1_1486 | -
acetyl-CoA:acetoacetyl-CoA C-acetyltransferase (thioester-hydrolysing, carboxymethyl-forming) | H2O, water + [FA0705] CoA 2:0 [Acetyl coenzyme A] + Acetoacetyl-CoA -> CoA + (S)-3-Hydroxy-3-methylglutaryl-CoA | chloroplast | 2.3.3.10 | Potri.003G120300 or Potri.001G111700 or Potri.003G120400 | -

Genes: LOC120080181, lcl_NC_052350.1_prot_XP_038880396.1_1304, lcl_NC_052353.1_prot_XP_038888927.1_1540, LOC120069354, lcl_NC_052353.1_prot_XP_038887269.1_1486, Potri.003G120300, Potri.001G111700, Potri.003G120400

Subsystem: MetaCyc:mevalonate pathway I (eukaryotes and bacteria)